Gut microbiome atlas model msp_0134: Ubiquinone and other terpenoid-quinone biosynthesis
Organism: Megamonas funiformis == rupellensis (metagenomic species pangenome msp_0134)
15 reactions.
The model file names no subsystems; reactions are grouped by the subsystem or pathway that their identifiers have in BiGG, VMH, KEGG or MetaCyc, so a group may be only a fragment of its pathway.

reaction | equation | compartment | EC | gene rule | PMID
rxn00527: L-Tyrosine:2-oxoglutarate aminotransferase | 2-Oxoglutarate + L-Tyrosine ⇌ L-Glutamate + p-hydroxyphenylpyruvate | cytosol | 2.6.1.1, 2.6.1.1, 2.6.1.9, 2.6.1.5, 2.6.1.57, 2.6.1.9 | - | -
rxn03395: 2-octaprenyl-6-hydroxyphenol methylase | S-Adenosyl-L-methionine + 2-Octaprenyl-6-hydroxyphenol → S-Adenosyl-homocysteine + H+ + 2-Octaprenyl-6-methoxyphenol | cytosol | 2.1.1.64 | - | -
rxn11946: 3-demethylubiquinone-9 3-o-methyltransferase | S-Adenosyl-L-methionine + 2-Octaprenyl-3-methyl-5-hydroxy-6-methoxy-1,4-benzoquinone ⇌ S-Adenosyl-homocysteine + Ubiquinone-8 | cytosol | 2.1.1.64 | - | -
rxn14029: S-adenosyl-L-methionine:3-polyprenylcatechol 1-O-methyltransferase | S-Adenosyl-L-methionine + 3-Polyprenylcatechol ⇌ S-Adenosyl-homocysteine + 2-Polyprenyl-6-methoxyphenol | cytosol | 2.1.1.- | - | -
rxn03397 | S-Adenosyl-L-methionine + 2-Octaprenyl-6-methoxy-1,4-benzoquinone → S-Adenosyl-homocysteine + H+ + 2-Octaprenyl-3-methyl-6-methoxy-1,4-benzoquinone | cytosol | 2.1.1.- | - | -
rxn04139: 2-Octaprenyl-3-methyl-6-methoxy-1,4-benzoquinone ,NADPH2:oxygen | NADPH + O2 + 2-Octaprenyl-3-methyl-6-methoxy-1,4-benzoquinone → H2O + NADP + 2-Octaprenyl-3-methyl-5-hydroxy-6-methoxy-1,4-benzoquinone | cytosol | 1.14.13.- | - | -
rxn03893: Hydroxybenzoate octaprenyltransferase | 4-Hydroxybenzoate + Farnesylfarnesylgeraniol → PPi + 3-Octaprenyl-4-hydroxybenzoate | cytosol | 2.5.1.- | - | -
rxn03393: Octaprenyl-hydroxybenzoate decarboxylase | H+ + 3-Octaprenyl-4-hydroxybenzoate → CO2 + 2-Octaprenylphenol | cytosol | 4.1.1.- | - | -
rxn04674 | S-Adenosyl-L-methionine + Demethylphylloquinone → S-Adenosyl-homocysteine + H+ + Vitamin K1 | cytosol | 2.1.1.- | - | -
rxn05004: S-adenosyl-L-methionine:gamma-tocopherol 5-O-methyltransferase | S-Adenosyl-L-methionine + gamma-Tocopherol → S-Adenosyl-homocysteine + H+ + Vitamin E | cytosol | 2.1.1.95 | - | -
rxn06831: s-adenosylmethione:2-demethylmenaquinol methyltransferase | S-Adenosyl-L-methionine + H+ + 2dmmq7 → S-Adenosyl-homocysteine + mql7 | cytosol | 2.1.1.- | - | -
rxn07335 | S-Adenosyl-L-methionine + delta-Tocopherol → S-Adenosyl-homocysteine + H+ + beta-Tocopherol | cytosol | 2.1.1.95 | - | -
rxn11642 | CO2 + 2-Polyprenylphenol ⇌ H+ + 4-Hydroxy-3-polyprenylbenzoate | cytosol | 4.1.1.- | - | -
rxn11702: 2-succinyl-5-enolpyruvyl-6-hydroxy-3-cyclohexene-1-carboxylate | 2-Oxoglutarate + H+ + Isochorismate → CO2 + 2-Succinyl-5-enolpyruvyl-6-hydroxy-3-cyclohexene-1-carboxylate | cytosol | 2.2.1.9 | - | -
rxn11703: 2-succinyl-6-hydroxy-2,4-cyclohexadiene-1-carboxylate synthase | 2-Succinyl-5-enolpyruvyl-6-hydroxy-3-cyclohexene-1-carboxylate → Pyruvate + SHCHC | cytosol | 4.2.99.20 | - | -